hopanoid biosynthesis (bacteria) in an organism or community that the file does not name
Subsystem of bin_001 (David-Lee86/min-com-choc), a genome-scale metabolic model of an organism or community that the file does not name. It holds 14 reactions and 5 genes.

- 2 (2E,6E)-farnesyl diphosphate -> presqualene diphosphate + diphosphate in the cytosol. Farnesyl-diphosphate:farnesyl-diphosphate farnesyltransferase, encoded by bin_001_contig18_68415_69284_+.
- presqualene diphosphate + H2O -> hydroxysqualene + diphosphate in the cytosol. RXN-17129, no gene assigned.
- hydroxysqualene + FADH2 -> squalene + FAD + H2O + H+ in the cytosol. RXN-17128, encoded by (bin_001_contig18_69288_70004_+) or (bin_001_contig18_70040_70576_+).
- squalene + H2O -> tetrahymanol in the cytosol. rxn02064, no gene assigned.
- S-adenosyl-L-methionine + tetrahymanol + methylcob(III)alamin -> 2-methyltetrahymanol + 5'-deoxyadenosine + L-methionine + cob(III)alamin in the cytosol. RXN-13534, no gene assigned.
- squalene -> hop-22(29)-ene in the cytosol. squalene mutase (cyclizing), encoded by (bin_001_contig18_71501_72601_+) or (bin_001_contig18_70618_71712_+).
- S-adenosyl-L-methionine + hop-22(29)-ene + a reduced two electron carrier -> adenosyl hopane + L-methionine + H+ + an oxidized electron carrier in the cytosol. RXN-13528, no gene assigned.
- adenosyl hopane + H2O -> ribosyl hopane + adenine in the cytosol. RXN-13529, no gene assigned.
- ribosyl hopane <-> formyl hopane in the cytosol. formyl hopane synthase, no gene assigned.
- formyl hopane + a reduced two electron carrier -> bacteriohopanetetrol + an oxidized electron carrier in the cytosol. bacteriohopanetetrol synthase, no gene assigned.
- S-adenosyl-L-methionine + bacteriohopanetetrol + methylcob(III)alamin -> 2-methylbacteriohopanetetrol + 5'-deoxyadenosine + L-methionine + cob(III)alamin in the cytosol. RXN-13532, no gene assigned.
- formyl hopane + L-glutamate -> aminobacteriohopanetriol + 2-oxoglutarate in the cytosol. RXN-13533, no gene assigned.
- squalene + H2O -> hopan-22-ol in the cytosol. squalene mutase (cyclizing), encoded by (bin_001_contig18_71501_72601_+) or (bin_001_contig18_70618_71712_+).
- S-adenosyl-L-methionine + hopan-22-ol + methylcob(III)alamin -> 2-methyldiplopterol + 5'-deoxyadenosine + L-methionine + cob(III)alamin in the cytosol. RXN-13535, no gene assigned.

Genes: bin_001_contig18_71501_72601_+, bin_001_contig18_70618_71712_+, bin_001_contig18_69288_70004_+, bin_001_contig18_70040_70576_+, bin_001_contig18_68415_69284_+